2702.483 (emmamglass/bacterialvaginosis_interactions): Aminobenzoate degradation
Organism: Gardnerella vaginalis
3 reactions and 2 genes.
The model file names no subsystems; reactions are grouped by the subsystem or pathway that their identifiers have in BiGG, VMH, KEGG or MetaCyc, so a group may be only a fragment of its pathway.
The model names genes by KEGG entries, such as lagg:B0E33_10030. These are probably homologs, not this organism's own genes.

1. Acylamide aminohydrolase, EC 3.5.1.4
   Benzamide + H2O => Benzoate + NH3  (cytosol)
   Genes: lagg:B0E33_10030

2. nitrosobenzene:NADP+ oxidoreductase, EC 1.7.1.-
   Nitrobenzol + NADPH + H+ <=> Nitrosobenzene + H2O + NADP  (cytosol)
   Genes: ag:AAK26512

3. hydroxylaminobenzene:NADP+ oxidoreductase, EC 1.7.1.-
   NADPH + H+ + Nitrosobenzene <=> N-Hydroxyarylamine + NADP  (cytosol)
   Genes: ag:AAK26512